Leuconostoc_mesenteroides_subsp_cremoris_ATCC_19254 (opencobra/cobratoolbox): Glutamate metabolism
Organism: Leuconostoc mesenteroides
4 reactions and 2 genes.

- D-Glutamate ⇌ L-glutamate(1-) in the cytosol. glutamate racemase (EC 5.1.1.3), encoded by 586220.3.peg.593.
- 2-Oxoglutarate + L-alanine ⇌ L-glutamate(1-) + pyruvate in the cytosol. L-alanine transaminase (EC 2.6.1.2), no gene assigned.
- ATP + L-glutamate(1-) + Ammonium → H+ + phosphate + ADP + L-glutamine in the cytosol. glutamine synthetase (EC 6.3.1.2), encoded by 586220.3.peg.979.
- NADP+ + H2O + L-glutamate(1-) ⇌ H+ + NADPH + 2-Oxoglutarate + Ammonium in the cytosol. glutamate dehydrogenase (NADP) (EC 1.4.1.13, 1.4.1.3, 1.4.1.4), no gene assigned.